One subsystem of iEco1301_UTI89 (cslavenc/allofbiologyateth), a genome-scale metabolic model of an organism or community that the file does not name: 225 reactions and 21 genes (part 2 of 2).

116. Lysophospholipase L2 (2-acylglycerophosphotidate, n-C18:1), EC 3.1.1.5
   H2O + 2-octadec-11-enoyl-sn-glycerol 3-phosphate → 2 H+ + Glycerol 3-phosphate + octadecenoate (n-C18:1)  (cytosol)
   Genes: UTI89_C4428

117. 2-acyl-glycerophospho-ethanolamine acyltransferase (n-C18:1), EC 2.3.1.40
   octadecenoate (n-C18:1) + ATP + 2-Acyl-sn-glycero-3-phosphoethanolamine (n-C18:1) → AMP + phosphatidylethanolamine (dioctadec-11-enoyl, n-C18:1) + Diphosphate  (cytosol)
   Genes: UTI89_C3272

118. 2-acyl-glycerophospho-glycerol acyltransferase (n-C18:1), EC 2.3.1.40
   octadecenoate (n-C18:1) + 2-Acyl-sn-glycero-3-phosphoglycerol (n-C18:1) + ATP → AMP + Phosphatidylglycerol (dioctadec-11-enoyl, n-C18:1) + Diphosphate  (cytosol)
   Genes: UTI89_C3272

119. Lysophospholipase L2 (2-acylglycerophosphoethanolamine, n-C12:0), EC 3.1.1.5
   2-Acyl-sn-glycero-3-phosphoethanolamine (n-C12:0) + H2O → sn-Glycero-3-phosphoethanolamine + H+ + Dodecanoate (n-C12:0)  (cytosol)
   Genes: UTI89_C4428

120. Lysophospholipase L2 (2-acylglycerophosphoethanolamine, n-C14:0), EC 3.1.1.5
   2-Acyl-sn-glycero-3-phosphoethanolamine (n-C14:0) + H2O → sn-Glycero-3-phosphoethanolamine + tetradecanoate (n-C14:0) + H+  (cytosol)
   Genes: UTI89_C4428

121. Lysophospholipase L2 (2-acylglycerophosphoethanolamine, n-C14:1), EC 3.1.1.5
   2-Acyl-sn-glycero-3-phosphoethanolamine (n-C14:1) + H2O → sn-Glycero-3-phosphoethanolamine + tetradecenoate (n-C14:1) + H+  (cytosol)
   Genes: UTI89_C4428

122. Lysophospholipase L2 (2-acylglycerophosphoethanolamine, n-C16:0), EC 3.1.1.5
   2-Acyl-sn-glycero-3-phosphoethanolamine (n-C16:0) + H2O → sn-Glycero-3-phosphoethanolamine + H+ + Hexadecanoate (n-C16:0)  (cytosol)
   Genes: UTI89_C4428

123. Lysophospholipase L2 (2-acylglycerophosphoethanolamine, n-C16:1), EC 3.1.1.5
   2-Acyl-sn-glycero-3-phosphoethanolamine (n-C16:1) + H2O → sn-Glycero-3-phosphoethanolamine + H+ + Hexadecenoate (n-C16:1)  (cytosol)
   Genes: UTI89_C4428

124. Lysophospholipase L2 (2-acylglycerophosphoethanolamine, n-C18:0), EC 3.1.1.5
   2-Acyl-sn-glycero-3-phosphoethanolamine (n-C18:0) + H2O → sn-Glycero-3-phosphoethanolamine + H+ + octadecanoate (n-C18:0)  (cytosol)
   Genes: UTI89_C4428

125. Lysophospholipase L2 (2-acylglycerophosphoethanolamine, n-C18:1), EC 3.1.1.5
   2-Acyl-sn-glycero-3-phosphoethanolamine (n-C18:1) + H2O → sn-Glycero-3-phosphoethanolamine + H+ + octadecenoate (n-C18:1)  (cytosol)
   Genes: UTI89_C4428

126. Lysophospholipase L2 (2-acylglycerophosphoglycerol, n-C12:0), EC 3.1.1.5
   2-Acyl-sn-glycero-3-phosphoglycerol (n-C12:0) + H2O → H+ + Glycerophosphoglycerol + Dodecanoate (n-C12:0)  (cytosol)
   Genes: UTI89_C4428

127. Lysophospholipase L2 (2-acylglycerophosphoglycerol, n-C14:0), EC 3.1.1.5
   2-Acyl-sn-glycero-3-phosphoglycerol (n-C14:0) + H2O → tetradecanoate (n-C14:0) + H+ + Glycerophosphoglycerol  (cytosol)
   Genes: UTI89_C4428

128. Lysophospholipase L2 (2-acylglycerophosphoglycerol, n-C14:1), EC 3.1.1.5
   2-Acyl-sn-glycero-3-phosphoglycerol (n-C14:1) + H2O → tetradecenoate (n-C14:1) + H+ + Glycerophosphoglycerol  (cytosol)
   Genes: UTI89_C4428

129. Lysophospholipase L2 (2-acylglycerophosphoglycerol, n-C16:0), EC 3.1.1.5
   2-Acyl-sn-glycero-3-phosphoglycerol (n-C16:0) + H2O → H+ + Glycerophosphoglycerol + Hexadecanoate (n-C16:0)  (cytosol)
   Genes: UTI89_C4428

130. Lysophospholipase L2 (2-acylglycerophosphoglycerol, n-C16:1), EC 3.1.1.5
   2-Acyl-sn-glycero-3-phosphoglycerol (n-C16:1) + H2O → H+ + Glycerophosphoglycerol + Hexadecenoate (n-C16:1)  (cytosol)
   Genes: UTI89_C4428

131. Lysophospholipase L2 (2-acylglycerophosphoglycerol, n-C18:0), EC 3.1.1.5
   2-Acyl-sn-glycero-3-phosphoglycerol (n-C18:0) + H2O → H+ + Glycerophosphoglycerol + octadecanoate (n-C18:0)  (cytosol)
   Genes: UTI89_C4428

132. Lysophospholipase L2 (2-acylglycerophosphoglycerol, n-C18:1), EC 3.1.1.5
   2-Acyl-sn-glycero-3-phosphoglycerol (n-C18:1) + H2O → H+ + Glycerophosphoglycerol + octadecenoate (n-C18:1)  (cytosol)
   Genes: UTI89_C4428

133. phosphatidylglycerol phosphate phosphatase (periplasm, n-C14:0), EC 3.1.3.27
   H2O + Phosphatidylglycerophosphate (didodecanoyl, n-C12:0) → Phosphate + Phosphatidylglycerol (didodecanoyl, n-C12:0)  (periplasm)
   Genes: (UTI89_C1563) or (UTI89_C0443)

134. cardiolipin synthase (periplasmic, n-C12:0)
   2 Phosphatidylglycerol (didodecanoyl, n-C12:0) ⇌ cardiolipin (tetradodecanoyl, n-C12:0) + Glycerol  (periplasm)
   Genes: (UTI89_C1458) or (UTI89_C0797)

135. cardiolipin hydrolase (periplasm, n-C12:0)
   cardiolipin (tetradodecanoyl, n-C12:0) + H2O → H+ + 1,2-didodecanoyl-sn-glycerol 3-phosphate + Phosphatidylglycerol (didodecanoyl, n-C12:0)  (periplasm)
   Genes: NONE

136. Phosphatidate phosphatase (periplasmic, n-C12:0), EC 3.1.3.4
   1,2-didodecanoyl-sn-glycerol 3-phosphate + H2O → Phosphate + 1,2-Diacyl-sn-glycerol (didodecanoyl, n-C12:0)  (periplasm)
   Genes: UTI89_C1563

137. Phospholipase A1 (phosphatidate, n-C12:0) (periplasm), EC 3.1.1.32
   1,2-didodecanoyl-sn-glycerol 3-phosphate + H2O → 2-dodecanoyl-sn-glycerol 3-phosphate + Dodecanoate (n-C12:0)  (periplasm)
   Genes: UTI89_C4424

138. Phospholipase A2 (phosphatidate, n-C12:0) (periplasm), EC 3.1.1.4
   H2O + 1,2-didodecanoyl-sn-glycerol 3-phosphate → 1-dodecanoyl-sn-glycerol 3-phosphate + H+ + Dodecanoate (n-C12:0)  (periplasm)
   Genes: UTI89_C4424

139. Lysophospholipase L1 (2-acylglycerophosphotidate, n-C12:0) (periplasm), EC 3.1.1.5
   1-dodecanoyl-sn-glycerol 3-phosphate + H2O → H+ + Glycerol 3-phosphate + Dodecanoate (n-C12:0)  (periplasm)
   Genes: UTI89_C0531

140. Phospholipase A1 (phosphatidylglycerol, n-C12:0) (periplasm), EC 3.1.1.32
   Phosphatidylglycerol (didodecanoyl, n-C12:0) + H2O → 2-Acyl-sn-glycero-3-phosphoglycerol (n-C12:0) + H+ + Dodecanoate (n-C12:0)  (periplasm)
   Genes: UTI89_C4424

141. Phospholipase A2 (phosphatidylglycerol, n-C12:0) (periplasm), EC 3.1.1.4
   H2O + Phosphatidylglycerol (didodecanoyl, n-C12:0) → H+ + Dodecanoate (n-C12:0) + 1-Acyl-sn-glycero-3-phosphoglycerol (n-C12:0)  (periplasm)
   Genes: UTI89_C4424

142. Lysophospholipase L1 (2-acylglycerophosphoglycerol, n-C12:0) (periplasm), EC 3.1.1.5
   H2O + 1-Acyl-sn-glycero-3-phosphoglycerol (n-C12:0) → H+ + Glycerophosphoglycerol + Dodecanoate (n-C12:0)  (periplasm)
   Genes: UTI89_C0531

143. Glycerophosphodiester phosphodiesterase (Glycerophosphoglycerol), EC 3.1.4.46
   H2O + Glycerophosphoglycerol → H+ + Glycerol 3-phosphate + Glycerol  (periplasm)
   Genes: UTI89_C2550

144. cardiolipin synthase (periplasmic, n-C14:0)
   2 Phosphatidylglycerol (ditetradecanoyl, n-C14:0) ⇌ cardiolipin (tetratetradecanoyl, n-C14:0) + Glycerol  (periplasm)
   Genes: (UTI89_C1458) or (UTI89_C0797)

145. cardiolipin hydrolase (periplasm, n-C14:0)
   cardiolipin (tetratetradecanoyl, n-C14:0) + H2O → Phosphatidylglycerol (ditetradecanoyl, n-C14:0) + H+ + 1,2-ditetradecanoyl-sn-glycerol 3-phosphate  (periplasm)
   Genes: NONE

146. Phosphatidate phosphatase (periplasmic, n-C14:0), EC 3.1.3.4
   1,2-ditetradecanoyl-sn-glycerol 3-phosphate + H2O → 1,2-Diacyl-sn-glycerol (ditetradecanoyl, n-C14:0) + Phosphate  (periplasm)
   Genes: UTI89_C1563

147. Phospholipase A1 (phosphatidate, n-C14:0) (periplasm), EC 3.1.1.32
   1,2-ditetradecanoyl-sn-glycerol 3-phosphate + H2O → 2-tetradecanoyl-sn-glycerol 3-phosphate + tetradecanoate (n-C14:0)  (periplasm)
   Genes: UTI89_C4424

148. Phospholipase A2 (phosphatidate, n-C14:0) (periplasm), EC 3.1.1.4
   1,2-ditetradecanoyl-sn-glycerol 3-phosphate + H2O → 1-tetradecanoyl-sn-glycerol 3-phosphate + H+ + tetradecanoate (n-C14:0)  (periplasm)
   Genes: UTI89_C4424

149. Lysophospholipase L1 (2-acylglycerophosphotidate, n-C14:0) (periplasm), EC 3.1.1.5
   1-tetradecanoyl-sn-glycerol 3-phosphate + H2O → H+ + Glycerol 3-phosphate + tetradecanoate (n-C14:0)  (periplasm)
   Genes: UTI89_C0531

150. Phospholipase A1 (phosphatidylglycerol, n-C14:0) (periplasm), EC 3.1.1.32
   Phosphatidylglycerol (ditetradecanoyl, n-C14:0) + H2O → H+ + tetradecanoate (n-C14:0) + 2-Acyl-sn-glycero-3-phosphoglycerol (n-C14:0)  (periplasm)
   Genes: UTI89_C4424

151. Phospholipase A2 (phosphatidylglycerol, n-C14:0) (periplasm), EC 3.1.1.4
   Phosphatidylglycerol (ditetradecanoyl, n-C14:0) + H2O → H+ + 1-Acyl-sn-glycero-3-phosphoglycerol (n-C14:0) + tetradecanoate (n-C14:0)  (periplasm)
   Genes: UTI89_C4424

152. Lysophospholipase L1 (2-acylglycerophosphoglycerol, n-C14:0) (periplasm), EC 3.1.1.5
   H2O + 1-Acyl-sn-glycero-3-phosphoglycerol (n-C14:0) → Glycerophosphoglycerol + tetradecanoate (n-C14:0) + H+  (periplasm)
   Genes: UTI89_C0531

153. cardiolipin synthase (periplasmic, n-C14:1)
   2 Phosphatidylglycerol (ditetradec-7-enoyl, n-C14:1) ⇌ cardiolipin (tetratetradec-7-enoyl, n-C14:1) + Glycerol  (periplasm)
   Genes: (UTI89_C1458) or (UTI89_C0797)

154. cardiolipin hydrolase (periplasm, n-C14:1)
   cardiolipin (tetratetradec-7-enoyl, n-C14:1) + H2O → H+ + 1,2-ditetradec-7-enoyl-sn-glycerol 3-phosphate + Phosphatidylglycerol (ditetradec-7-enoyl, n-C14:1)  (periplasm)
   Genes: NONE

155. Phosphatidate phosphatase (periplasmic, n-C14:1), EC 3.1.3.4
   1,2-ditetradec-7-enoyl-sn-glycerol 3-phosphate + H2O → 1,2-Diacyl-sn-glycerol (ditetradec-7-enoyl, n-C14:1) + Phosphate  (periplasm)
   Genes: UTI89_C1563

156. Phospholipase A1 (phosphatidate, n-C14:1) (periplasm), EC 3.1.1.32
   1,2-ditetradec-7-enoyl-sn-glycerol 3-phosphate + H2O → tetradecenoate (n-C14:1) + 2-tetradec-7-enoyl-sn-glycerol 3-phosphate  (periplasm)
   Genes: UTI89_C4424

157. Phospholipase A2 (phosphatidate, n-C14:1) (periplasm), EC 3.1.1.4
   1,2-ditetradec-7-enoyl-sn-glycerol 3-phosphate + H2O → 1-tetradec-7-enoyl-sn-glycerol 3-phosphate + tetradecenoate (n-C14:1) + H+  (periplasm)
   Genes: UTI89_C4424

158. Lysophospholipase L1 (2-acylglycerophosphotidate, n-C14:1) (periplasm), EC 3.1.1.5
   1-tetradec-7-enoyl-sn-glycerol 3-phosphate + H2O → tetradecenoate (n-C14:1) + H+ + Glycerol 3-phosphate  (periplasm)
   Genes: UTI89_C0531

159. Phospholipase A1 (phosphatidylglycerol, n-C14:1) (periplasm), EC 3.1.1.32
   H2O + Phosphatidylglycerol (ditetradec-7-enoyl, n-C14:1) → tetradecenoate (n-C14:1) + H+ + 2-Acyl-sn-glycero-3-phosphoglycerol (n-C14:1)  (periplasm)
   Genes: UTI89_C4424

160. Phospholipase A2 (phosphatidylglycerol, n-C14:1) (periplasm), EC 3.1.1.4
   H2O + Phosphatidylglycerol (ditetradec-7-enoyl, n-C14:1) → tetradecenoate (n-C14:1) + 1-Acyl-sn-glycero-3-phosphoglycerol (n-C14:1) + H+  (periplasm)
   Genes: UTI89_C4424

161. Lysophospholipase L1 (2-acylglycerophosphoglycerol, n-C14:1) (periplasm), EC 3.1.1.5
   1-Acyl-sn-glycero-3-phosphoglycerol (n-C14:1) + H2O → Glycerophosphoglycerol + tetradecenoate (n-C14:1) + H+  (periplasm)
   Genes: UTI89_C0531

162. cardiolipin synthase (periplasmic, n-C16:0)
   2 Phosphatidylglycerol (dihexadecanoyl, n-C16:0) ⇌ cardiolipin (tetrahexadecanoyl, n-C16:0) + Glycerol  (periplasm)
   Genes: (UTI89_C1458) or (UTI89_C0797)

163. cardiolipin hydrolase (periplasm, n-C16:0)
   H2O + cardiolipin (tetrahexadecanoyl, n-C16:0) → 1,2-dihexadecanoyl-sn-glycerol 3-phosphate + H+ + Phosphatidylglycerol (dihexadecanoyl, n-C16:0)  (periplasm)
   Genes: NONE

164. Phosphatidate phosphatase (periplasmic, n-C16:0), EC 3.1.3.4
   H2O + 1,2-dihexadecanoyl-sn-glycerol 3-phosphate → 1,2-Diacyl-sn-glycerol (dihexadecanoyl, n-C16:0) + Phosphate  (periplasm)
   Genes: UTI89_C1563

165. Phospholipase A1 (phosphatidate, n-C16:0) (periplasm), EC 3.1.1.32
   1,2-dihexadecanoyl-sn-glycerol 3-phosphate + H2O → 2-hexadecanoyl-sn-glycerol 3-phosphate + Hexadecanoate (n-C16:0)  (periplasm)
   Genes: UTI89_C4424

166. Phospholipase A2 (phosphatidate, n-C16:0) (periplasm), EC 3.1.1.4
   1,2-dihexadecanoyl-sn-glycerol 3-phosphate + H2O → 1-hexadecanoyl-sn-glycerol 3-phosphate + H+ + Hexadecanoate (n-C16:0)  (periplasm)
   Genes: UTI89_C4424

167. Lysophospholipase L1 (2-acylglycerophosphotidate, n-C16:0) (periplasm), EC 3.1.1.5
   1-hexadecanoyl-sn-glycerol 3-phosphate + H2O → H+ + Hexadecanoate (n-C16:0) + Glycerol 3-phosphate  (periplasm)
   Genes: UTI89_C0531

168. Phospholipase A1 (phosphatidylglycerol, n-C16:0) (periplasm), EC 3.1.1.32
   H2O + Phosphatidylglycerol (dihexadecanoyl, n-C16:0) → 2-Acyl-sn-glycero-3-phosphoglycerol (n-C16:0) + H+ + Hexadecanoate (n-C16:0)  (periplasm)
   Genes: UTI89_C4424

169. Phospholipase A2 (phosphatidylglycerol, n-C16:0) (periplasm), EC 3.1.1.4
   H2O + Phosphatidylglycerol (dihexadecanoyl, n-C16:0) → 1-Acyl-sn-glycero-3-phosphoglycerol (n-C16:0) + H+ + Hexadecanoate (n-C16:0)  (periplasm)
   Genes: UTI89_C4424

170. Lysophospholipase L1 (2-acylglycerophosphoglycerol, n-C16:0) (periplasm), EC 3.1.1.5
   1-Acyl-sn-glycero-3-phosphoglycerol (n-C16:0) + H2O → Glycerophosphoglycerol + Hexadecanoate (n-C16:0) + H+  (periplasm)
   Genes: UTI89_C0531

171. cardiolipin synthase (periplasmic, n-C16:1)
   2 Phosphatidylglycerol (dihexadec-9-enoyl, n-C16:1) ⇌ cardiolipin (tetrahexadec-9-enoyl, n-C16:1) + Glycerol  (periplasm)
   Genes: (UTI89_C1458) or (UTI89_C0797)

172. cardiolipin hydrolase (periplasm, n-C16:1)
   H2O + cardiolipin (tetrahexadec-9-enoyl, n-C16:1) → H+ + Phosphatidylglycerol (dihexadec-9-enoyl, n-C16:1) + 1,2-dihexadec-9-enoyl-sn-glycerol 3-phosphate  (periplasm)
   Genes: NONE

173. Phosphatidate phosphatase (periplasmic, n-C16:1), EC 3.1.3.4
   H2O + 1,2-dihexadec-9-enoyl-sn-glycerol 3-phosphate → Phosphate + 1,2-Diacyl-sn-glycerol (dihexadec-9-enoyl, n-C16:1)  (periplasm)
   Genes: UTI89_C1563

174. Phospholipase A1 (phosphatidate, n-C16:1) (periplasm), EC 3.1.1.32
   H2O + 1,2-dihexadec-9-enoyl-sn-glycerol 3-phosphate → 2-hexadec-9-enoyl-sn-glycerol 3-phosphate + Hexadecenoate (n-C16:1)  (periplasm)
   Genes: UTI89_C4424

175. Phospholipase A2 (phosphatidate, n-C16:1) (periplasm), EC 3.1.1.4
   H2O + 1,2-dihexadec-9-enoyl-sn-glycerol 3-phosphate → H+ + Hexadecenoate (n-C16:1) + 1-hexadec-9-enoyl-sn-glycerol 3-phosphate  (periplasm)
   Genes: UTI89_C4424

176. Lysophospholipase L1 (2-acylglycerophosphotidate, n-C16:1) (periplasm), EC 3.1.1.5
   1-hexadec-9-enoyl-sn-glycerol 3-phosphate + H2O → Glycerol 3-phosphate + H+ + Hexadecenoate (n-C16:1)  (periplasm)
   Genes: UTI89_C0531

177. Phospholipase A1 (phosphatidylglycerol, n-C16:1) (periplasm), EC 3.1.1.32
   H2O + Phosphatidylglycerol (dihexadec-9-enoyl, n-C16:1) → H+ + Hexadecenoate (n-C16:1) + 2-Acyl-sn-glycero-3-phosphoglycerol (n-C16:1)  (periplasm)
   Genes: UTI89_C4424

178. Phospholipase A2 (phosphatidylglycerol, n-C16:1) (periplasm), EC 3.1.1.4
   H2O + Phosphatidylglycerol (dihexadec-9-enoyl, n-C16:1) → H+ + Hexadecenoate (n-C16:1) + 1-Acyl-sn-glycero-3-phosphoglycerol (n-C16:1)  (periplasm)
   Genes: UTI89_C4424

179. Lysophospholipase L1 (2-acylglycerophosphoglycerol, n-C16:1) (periplasm), EC 3.1.1.5
   1-Acyl-sn-glycero-3-phosphoglycerol (n-C16:1) + H2O → Glycerophosphoglycerol + Hexadecenoate (n-C16:1) + H+  (periplasm)
   Genes: UTI89_C0531

180. cardiolipin synthase (periplasmic, n-C18:0)
   2 Phosphatidylglycerol (dioctadecanoyl, n-C18:0) ⇌ cardiolipin (tetraoctadecanoyl, n-C18:0) + Glycerol  (periplasm)
   Genes: (UTI89_C1458) or (UTI89_C0797)

181. cardiolipin hydrolase (periplasm, n-C18:0)
   H2O + cardiolipin (tetraoctadecanoyl, n-C18:0) → Phosphatidylglycerol (dioctadecanoyl, n-C18:0) + H+ + 1,2-dioctadecanoyl-sn-glycerol 3-phosphate  (periplasm)
   Genes: NONE

182. Phosphatidate phosphatase (periplasmic, n-C18:0), EC 3.1.3.4
   1,2-dioctadecanoyl-sn-glycerol 3-phosphate + H2O → Phosphate + 1,2-Diacyl-sn-glycerol (dioctadecanoyl, n-C18:0)  (periplasm)
   Genes: UTI89_C1563

183. Phospholipase A1 (phosphatidate, n-C18:0) (periplasm), EC 3.1.1.32
   1,2-dioctadecanoyl-sn-glycerol 3-phosphate + H2O → 2-octadecanoyl-sn-glycerol 3-phosphate + octadecanoate (n-C18:0)  (periplasm)
   Genes: UTI89_C4424

184. Phospholipase A2 (phosphatidate, n-C18:0) (periplasm), EC 3.1.1.4
   H2O + 1,2-dioctadecanoyl-sn-glycerol 3-phosphate → 1-octadecanoyl-sn-glycerol 3-phosphate + H+ + octadecanoate (n-C18:0)  (periplasm)
   Genes: UTI89_C4424

185. Lysophospholipase L1 (2-acylglycerophosphotidate, n-C18:0) (periplasm), EC 3.1.1.5
   H2O + 1-octadecanoyl-sn-glycerol 3-phosphate → H+ + Glycerol 3-phosphate + octadecanoate (n-C18:0)  (periplasm)
   Genes: UTI89_C0531

186. Phospholipase A1 (phosphatidylglycerol, n-C18:0) (periplasm), EC 3.1.1.32
   Phosphatidylglycerol (dioctadecanoyl, n-C18:0) + H2O → H+ + 2-Acyl-sn-glycero-3-phosphoglycerol (n-C18:0) + octadecanoate (n-C18:0)  (periplasm)
   Genes: UTI89_C4424

187. Phospholipase A2 (phosphatidylglycerol, n-C18:0) (periplasm), EC 3.1.1.4
   Phosphatidylglycerol (dioctadecanoyl, n-C18:0) + H2O → 1-Acyl-sn-glycero-3-phosphoglycerol (n-C18:0) + H+ + octadecanoate (n-C18:0)  (periplasm)
   Genes: UTI89_C4424

188. Lysophospholipase L1 (2-acylglycerophosphoglycerol, n-C18:0) (periplasm), EC 3.1.1.5
   H2O + 1-Acyl-sn-glycero-3-phosphoglycerol (n-C18:0) → Glycerophosphoglycerol + H+ + octadecanoate (n-C18:0)  (periplasm)
   Genes: UTI89_C0531

189. cardiolipin synthase (periplasmic, n-C18:1)
   2 Phosphatidylglycerol (dioctadec-11-enoyl, n-C18:1) ⇌ cardiolipin (tetraoctadec-11-enoyl, n-C18:1) + Glycerol  (periplasm)
   Genes: (UTI89_C1458) or (UTI89_C0797)

190. cardiolipin hydrolase (periplasm, n-C18:1)
   cardiolipin (tetraoctadec-11-enoyl, n-C18:1) + H2O → H+ + 1,2-dioctadec-11-enoyl-sn-glycerol 3-phosphate + Phosphatidylglycerol (dioctadec-11-enoyl, n-C18:1)  (periplasm)
   Genes: NONE

191. Phosphatidate phosphatase (periplasmic, n-C18:1), EC 3.1.3.4
   1,2-dioctadec-11-enoyl-sn-glycerol 3-phosphate + H2O → Phosphate + 1,2-Diacyl-sn-glycerol (dioctadec-11-enoyl, n-C18:1)  (periplasm)
   Genes: UTI89_C1563

192. Phospholipase A1 (phosphatidate, n-C18:1) (periplasm), EC 3.1.1.32
   1,2-dioctadec-11-enoyl-sn-glycerol 3-phosphate + H2O → octadecenoate (n-C18:1) + 2-octadec-11-enoyl-sn-glycerol 3-phosphate  (periplasm)
   Genes: UTI89_C4424

193. Phospholipase A2 (phosphatidate, n-C18:1) (periplasm), EC 3.1.1.4
   1,2-dioctadec-11-enoyl-sn-glycerol 3-phosphate + H2O → 1-octadec-11-enoyl-sn-glycerol 3-phosphate + octadecenoate (n-C18:1) + H+  (periplasm)
   Genes: UTI89_C4424

194. Lysophospholipase L1 (2-acylglycerophosphotidate, n-C18:1) (periplasm), EC 3.1.1.5
   1-octadec-11-enoyl-sn-glycerol 3-phosphate + H2O → H+ + octadecenoate (n-C18:1) + Glycerol 3-phosphate  (periplasm)
   Genes: UTI89_C0531

195. Phospholipase A1 (phosphatidylglycerol, n-C18:1) (periplasm), EC 3.1.1.32
   H2O + Phosphatidylglycerol (dioctadec-11-enoyl, n-C18:1) → H+ + octadecenoate (n-C18:1) + 2-Acyl-sn-glycero-3-phosphoglycerol (n-C18:1)  (periplasm)
   Genes: UTI89_C4424

196. Phospholipase A2 (phosphatidylglycerol, n-C18:1) (periplasm), EC 3.1.1.4
   Phosphatidylglycerol (dioctadec-11-enoyl, n-C18:1) + H2O → H+ + octadecenoate (n-C18:1) + 1-Acyl-sn-glycero-3-phosphoglycerol (n-C18:1)  (periplasm)
   Genes: UTI89_C4424

197. Lysophospholipase L1 (2-acylglycerophosphoglycerol, n-C18:1) (periplasm), EC 3.1.1.5
   1-Acyl-sn-glycero-3-phosphoglycerol (n-C18:1) + H2O → Glycerophosphoglycerol + octadecenoate (n-C18:1) + H+  (periplasm)
   Genes: UTI89_C0531

198. phosphatidylglycerol phosphate phosphatase (periplasm, n-C14:0), EC 3.1.3.27
   H2O + Phosphatidylglycerophosphate (ditetradecanoyl, n-C14:0) → Phosphatidylglycerol (ditetradecanoyl, n-C14:0) + Phosphate  (periplasm)
   Genes: (UTI89_C1563) or (UTI89_C0443)

199. phosphatidylglycerol phosphate phosphatase (periplasm, n-C14:1), EC 3.1.3.27
   Phosphatidylglycerophosphate (ditetradec-7-enoyl, n-C14:1) + H2O → Phosphate + Phosphatidylglycerol (ditetradec-7-enoyl, n-C14:1)  (periplasm)
   Genes: (UTI89_C0443) or (UTI89_C1563)

200. phosphatidylglycerol phosphate phosphatase (periplasm, n-C16:0), EC 3.1.3.27
   H2O + Phosphatidylglycerophosphate (dihexadecanoyl, n-C16:0) → Phosphate + Phosphatidylglycerol (dihexadecanoyl, n-C16:0)  (periplasm)
   Genes: (UTI89_C0443) or (UTI89_C1563)

201. phosphatidylglycerol phosphate phosphatase (periplasm, n-C16:1), EC 3.1.3.27
   H2O + Phosphatidylglycerophosphate (dihexadec-9-enoyl, n-C16:1) → Phosphate + Phosphatidylglycerol (dihexadec-9-enoyl, n-C16:1)  (periplasm)
   Genes: (UTI89_C1563) or (UTI89_C0443)

202. phosphatidylglycerol phosphate phosphatase (periplasm, n-C18:0), EC 3.1.3.27
   H2O + Phosphatidylglycerophosphate (dioctadecanoyl, n-C18:0) → Phosphatidylglycerol (dioctadecanoyl, n-C18:0) + Phosphate  (periplasm)
   Genes: (UTI89_C1563) or (UTI89_C0443)

203. phosphatidylglycerol phosphate phosphatase (periplasm, n-C18:1), EC 3.1.3.27
   Phosphatidylglycerophosphate (dioctadec-11-enoyl, n-C18:1) + H2O → Phosphate + Phosphatidylglycerol (dioctadec-11-enoyl, n-C18:1)  (periplasm)
   Genes: (UTI89_C0443) or (UTI89_C1563)

204. Phospholipase A1 (phosphatidylethanolamine, n-C12:0) (periplasm), EC 3.1.1.32
   H2O + phosphatidylethanolamine (didodecanoyl, n-C12:0) → H+ + Dodecanoate (n-C12:0) + 2-Acyl-sn-glycero-3-phosphoethanolamine (n-C12:0)  (periplasm)
   Genes: UTI89_C4424

205. Phospholipase A1 (phosphatidylethanolamine, n-C14:0) (periplasm), EC 3.1.1.32
   phosphatidylethanolamine (ditetradecanoyl, n-C14:0) + H2O → H+ + tetradecanoate (n-C14:0) + 2-Acyl-sn-glycero-3-phosphoethanolamine (n-C14:0)  (periplasm)
   Genes: UTI89_C4424

206. Phospholipase A1 (phosphatidylethanolamine, n-C14:1) (periplasm), EC 3.1.1.32
   H2O + phosphatidylethanolamine (ditetradec-7-enoyl, n-C14:1) → tetradecenoate (n-C14:1) + H+ + 2-Acyl-sn-glycero-3-phosphoethanolamine (n-C14:1)  (periplasm)
   Genes: UTI89_C4424

207. Phospholipase A1 (phosphatidylethanolamine, n-C16:0) (periplasm), EC 3.1.1.32
   phosphatidylethanolamine (dihexadecanoyl, n-C16:0) + H2O → H+ + Hexadecanoate (n-C16:0) + 2-Acyl-sn-glycero-3-phosphoethanolamine (n-C16:0)  (periplasm)
   Genes: UTI89_C4424

208. Phospholipase A1 (phosphatidylethanolamine, n-C16:1) (periplasm), EC 3.1.1.32
   phosphatidylethanolamine (dihexadec-9enoyl, n-C16:1) + H2O → H+ + Hexadecenoate (n-C16:1) + 2-Acyl-sn-glycero-3-phosphoethanolamine (n-C16:1)  (periplasm)
   Genes: UTI89_C4424

209. Phospholipase A1 (phosphatidylethanolamine, n-C18:0) (periplasm), EC 3.1.1.32
   H2O + phosphatidylethanolamine (dioctadecanoyl, n-C18:0) → H+ + 2-Acyl-sn-glycero-3-phosphoethanolamine (n-C18:0) + octadecanoate (n-C18:0)  (periplasm)
   Genes: UTI89_C4424

210. Phospholipase A1 (phosphatidylethanolamine, n-C18:1) (periplasm), EC 3.1.1.32
   phosphatidylethanolamine (dioctadec-11-enoyl, n-C18:1) + H2O → H+ + octadecenoate (n-C18:1) + 2-Acyl-sn-glycero-3-phosphoethanolamine (n-C18:1)  (periplasm)
   Genes: UTI89_C4424

211. Phospholipase A2 (phosphatidylethanolamine, n-C12:0) (periplasm), EC 3.1.1.4
   H2O + phosphatidylethanolamine (didodecanoyl, n-C12:0) → H+ + Dodecanoate (n-C12:0) + 1-Acyl-sn-glycero-3-phosphoethanolamine (n-C12:0)  (periplasm)
   Genes: UTI89_C4424

212. Lysophospholipase L1 (2-acylglycerophosphoethanolamine, n-C12:0) (periplasm), EC 3.1.1.5
   1-Acyl-sn-glycero-3-phosphoethanolamine (n-C12:0) + H2O → H+ + Dodecanoate (n-C12:0) + sn-Glycero-3-phosphoethanolamine  (periplasm)
   Genes: UTI89_C0531

213. Glycerophosphodiester phosphodiesterase (Glycerophosphoethanolamine), EC 3.1.4.46
   H2O + sn-Glycero-3-phosphoethanolamine → H+ + Glycerol 3-phosphate + Ethanolamine  (periplasm)
   Genes: UTI89_C2550

214. Phospholipase A2 (phosphatidylethanolamine, n-C14:0) (periplasm), EC 3.1.1.4
   phosphatidylethanolamine (ditetradecanoyl, n-C14:0) + H2O → 1-Acyl-sn-glycero-3-phosphoethanolamine (n-C14:0) + tetradecanoate (n-C14:0) + H+  (periplasm)
   Genes: UTI89_C4424

215. Lysophospholipase L1 (2-acylglycerophosphoethanolamine, n-C14:0) (periplasm), EC 3.1.1.5
   H2O + 1-Acyl-sn-glycero-3-phosphoethanolamine (n-C14:0) → sn-Glycero-3-phosphoethanolamine + H+ + tetradecanoate (n-C14:0)  (periplasm)
   Genes: UTI89_C0531

216. Phospholipase A2 (phosphatidylethanolamine, n-C14:1) (periplasm), EC 3.1.1.4
   H2O + phosphatidylethanolamine (ditetradec-7-enoyl, n-C14:1) → 1-Acyl-sn-glycero-3-phosphoethanolamine (n-C14:1) + H+ + tetradecenoate (n-C14:1)  (periplasm)
   Genes: UTI89_C4424

217. Lysophospholipase L1 (2-acylglycerophosphoethanolamine, n-C14:1) (periplasm), EC 3.1.1.5
   1-Acyl-sn-glycero-3-phosphoethanolamine (n-C14:1) + H2O → sn-Glycero-3-phosphoethanolamine + H+ + tetradecenoate (n-C14:1)  (periplasm)
   Genes: UTI89_C0531

218. Phospholipase A2 (phosphatidylethanolamine, n-C16:0) (periplasm), EC 3.1.1.4
   phosphatidylethanolamine (dihexadecanoyl, n-C16:0) + H2O → H+ + Hexadecanoate (n-C16:0) + 1-Acyl-sn-glycero-3-phosphoethanolamine (n-C16:0)  (periplasm)
   Genes: UTI89_C4424

219. Lysophospholipase L1 (2-acylglycerophosphoethanolamine, n-C16:0) (periplasm), EC 3.1.1.5
   1-Acyl-sn-glycero-3-phosphoethanolamine (n-C16:0) + H2O → sn-Glycero-3-phosphoethanolamine + Hexadecanoate (n-C16:0) + H+  (periplasm)
   Genes: UTI89_C0531

220. Phospholipase A2 (phosphatidylethanolamine, n-C16:1) (periplasm), EC 3.1.1.4
   phosphatidylethanolamine (dihexadec-9enoyl, n-C16:1) + H2O → H+ + Hexadecenoate (n-C16:1) + 1-Acyl-sn-glycero-3-phosphoethanolamine (n-C16:1)  (periplasm)
   Genes: UTI89_C4424

221. Lysophospholipase L1 (2-acylglycerophosphoethanolamine, n-C16:1) (periplasm), EC 3.1.1.5
   H2O + 1-Acyl-sn-glycero-3-phosphoethanolamine (n-C16:1) → H+ + Hexadecenoate (n-C16:1) + sn-Glycero-3-phosphoethanolamine  (periplasm)
   Genes: UTI89_C0531

222. Phospholipase A2 (phosphatidylethanolamine, n-C18:0) (periplasm), EC 3.1.1.4
   H2O + phosphatidylethanolamine (dioctadecanoyl, n-C18:0) → H+ + 1-Acyl-sn-glycero-3-phosphoethanolamine (n-C18:0) + octadecanoate (n-C18:0)  (periplasm)
   Genes: UTI89_C4424

223. Lysophospholipase L1 (2-acylglycerophosphoethanolamine, n-C18:0) (periplasm), EC 3.1.1.5
   H2O + 1-Acyl-sn-glycero-3-phosphoethanolamine (n-C18:0) → sn-Glycero-3-phosphoethanolamine + H+ + octadecanoate (n-C18:0)  (periplasm)
   Genes: UTI89_C0531

224. Phospholipase A2 (phosphatidylethanolamine, n-C18:1) (periplasm), EC 3.1.1.4
   phosphatidylethanolamine (dioctadec-11-enoyl, n-C18:1) + H2O → H+ + octadecenoate (n-C18:1) + 1-Acyl-sn-glycero-3-phosphoethanolamine (n-C18:1)  (periplasm)
   Genes: UTI89_C4424

225. Lysophospholipase L1 (2-acylglycerophosphoethanolamine, n-C18:1) (periplasm), EC 3.1.1.5
   H2O + 1-Acyl-sn-glycero-3-phosphoethanolamine (n-C18:1) → H+ + octadecenoate (n-C18:1) + sn-Glycero-3-phosphoethanolamine  (periplasm)
   Genes: UTI89_C0531

Subsystem: Glycerophospholipid Metabolism